Metabolic pathways - Paraburkholderia sprentiae (part 9 of 11)
KEGG pathway pspw01100
Organism: Paraburkholderia sprentiae (Prokaryotes > Bacteria > Betaproteobacteria > Paraburkholderia)
Genes are placed on KEGG's reference pathway by orthology. The organism may not use every step.

[Further reactions]
- 4-Hydroxybenzoyl-CoA <=> 4-Hydroxybenzoate. 4-Hydroxybenzoyl-CoA + H2O <=> 4-Hydroxybenzoate + CoA (R01301, EC 3.1.2.23). Catalysed by 4-hydroxybenzoyl-CoA thioesterase: BJG93_22135.
- Phenylacetyl-CoA <=> Phenylacetic acid. Phenylacetyl-CoA + H2O <=> Phenylacetic acid + CoA (R09840, EC 3.1.2.-). Catalysed by acyl-CoA thioesterase: paaI (BJG93_14880).
- 3-Oxoadipyl-CoA <=> 3-Oxoadipate. Succinyl-CoA + 3-Oxoadipate <=> Succinate + 3-Oxoadipyl-CoA (R02990, EC 2.8.3.6). Catalysed by 3-oxoadipate CoA-transferase, alpha subunit: BJG93_23330; 3-oxoadipate CoA-transferase, beta subunit: BJG93_23335.
- 3-Oxoadipate <=> 2-Maleylacetate. 3-Oxoadipate + NAD+ <=> 2-Maleylacetate + NADH + H+ (R02988, EC 1.3.1.32). Catalysed by maleylacetate reductase: BJG93_11800, BJG93_33885.
- 3-Oxoadipate <=> 2-Maleylacetate. 3-Oxoadipate + NADP+ <=> 2-Maleylacetate + NADPH + H+ (R02989, EC 1.3.1.32). Catalysed by maleylacetate reductase: BJG93_11800, BJG93_33885.
- L-Formylkynurenine <=> Formylanthranilate. L-Formylkynurenine + H2O <=> Formylanthranilate + L-Alanine (R03936, EC 3.7.1.3). Catalysed by kynureninase: kynU.
- Formylanthranilate <=> Anthranilate. Formylanthranilate + H2O <=> Formate + Anthranilate (R00988, EC 3.5.1.9). Catalysed by arylformamidase: kynB.
- Anthranilate <=> L-Kynurenine. L-Kynurenine + H2O <=> Anthranilate + L-Alanine (R00987, EC 3.7.1.3). Catalysed by kynureninase: kynU.
- 3-Hydroxyanthranilate <=> Cinnavalininate. 2 3-Hydroxyanthranilate + 4 Oxygen <=> Cinnavalininate + 2 Superoxide + 2 Hydrogen peroxide + 2 H+ (R02670, EC 1.11.1.21, 1.11.1.6). Catalysed by catalase: BJG93_10490; catalase-peroxidase: katG.
- Nicotinate D-ribonucleotide <=> Nicotinate. Nicotinate D-ribonucleotide + Diphosphate + ADP + Orthophosphate <=> Nicotinate + 5-Phospho-alpha-D-ribose 1-diphosphate + ATP + H2O + H+ (R01724, EC 6.3.4.21). Catalysed by nicotinate phosphoribosyltransferase: pncB (BJG93_01520).
- Nicotinate D-ribonucleotide <=> Nicotinate D-ribonucleoside. Nicotinate D-ribonucleotide + H2O <=> Nicotinate D-ribonucleoside + Orthophosphate (R03346, EC 3.1.3.5). Catalysed by 5'-nucleotidase: BJG93_00635, BJG93_10830; 5'/3'-nucleotidase: surE.
- NAD+ <=> NADP+. ATP + NAD+ <=> ADP + NADP+ (R00104, EC 2.7.1.23). Catalysed by NAD+ kinase: BJG93_10400.
- NAD+ <=> NADP+. NADPH + NAD+ + H+ <=> NADP+ + NADH + H+ (R13176, EC 7.1.1.1). Catalysed by proton-translocating NAD(P)+ transhydrogenase subunit alpha: BJG93_10590, BJG93_10595, BJG93_29380, BJG93_29385; proton-translocating NAD(P)+ transhydrogenase subunit beta: BJG93_10585, BJG93_18730, BJG93_29390.
- dGDP <=> dGTP. dGTP + Pyruvate <=> dGDP + Phosphoenolpyruvate (R01858, EC 2.7.1.40). Catalysed by pyruvate kinase: pyk.
- dGDP <=> dGMP. ATP + dGMP <=> ADP + dGDP (R02090, EC 2.7.4.8). Catalysed by guanylate kinase: gmk.
- dCDP <=> dCMP. ATP + dCMP <=> ADP + dCDP (R01665, EC 2.7.4.25). Catalysed by CMP/dCMP kinase: cmk.
- L-Alanine <=> D-Alanine (R00401, EC 5.1.1.1). Catalysed by alanine racemase: alr (BJG93_03480).
- (1R,6S)-1,6-Dihydroxycyclohexa-2,4-diene-1-carboxylate <=> Benzoate. Benzoate + NADPH + H+ + Oxygen <=> (1R,6S)-1,6-Dihydroxycyclohexa-2,4-diene-1-carboxylate + NADP+ (R05622, EC 1.14.12.10). Catalysed by benzoate/toluate 1,2-dioxygenase subunit alpha: benA; benzoate/toluate 1,2-dioxygenase subunit beta: benB; benzoate/toluate 1,2-dioxygenase reductase component: BJG93_32095.
- Formylmethanofuran <=> Formate. Formylmethanofuran + H2O <=> Formate + Methanofuran (R08060, EC 1.2.7.12). Catalysed by formylmethanofuran dehydrogenase subunit A: BJG93_19515; formylmethanofuran dehydrogenase subunit B: BJG93_19510; formylmethanofuran dehydrogenase subunit C: BJG93_19525.
- Formate <=> CO2. Formate + NAD+ <=> H+ + CO2 + NADH (R00519, EC 1.17.1.9). Catalysed by formate dehydrogenase major subunit: fdhF (BJG93_01100), fdnG (BJG93_20325); formate dehydrogenase iron-sulfur subunit: BJG93_01105, fdxH (BJG93_20320); formate dehydrogenase subunit delta: BJG93_01095; formate dehydrogenase subunit gamma: BJG93_01110, BJG93_20315.
- Formyl-CoA + Oxalate <=> Oxalyl-CoA + Formate. Formyl-CoA + Oxalate <=> Formate + Oxalyl-CoA (R07290, EC 2.8.3.16). Catalysed by formyl-CoA transferase: frc (BJG93_18740).
- 5,10-Methenyltetrahydromethanopterin <=> 5,10-Methylenetetrahydromethanopterin. 5,10-Methylenetetrahydromethanopterin + NADP+ <=> 5,10-Methenyltetrahydromethanopterin + NADPH (R08059, EC 1.5.1.-). Catalysed by methylene-tetrahydromethanopterin dehydrogenase: BJG93_19385.
- L-Citrulline <=> L-Arginine. L-Arginine + H2O <=> L-Citrulline + Ammonia (R00552, EC 3.5.3.6). Catalysed by arginine deiminase: arcA (BJG93_31695).
- 4-Guanidinobutanamide <=> 4-Guanidinobutanoate. 4-Guanidinobutanamide + H2O <=> 4-Guanidinobutanoate + Ammonia (R03180, EC 3.5.1.4). Catalysed by amidase: BJG93_05505, BJG93_12045, BJG93_25245, BJG93_25265.
- L-Arginine <=> D-Arginine (R00567, EC 5.1.1.10). Catalysed by amino-acid racemase: BJG93_02840.
- D-Arginine <=> 5-Guanidino-2-oxopentanoate. D-Arginine + 2-Oxo acid <=> 5-Guanidino-2-oxopentanoate + D-Amino acid (R02924, EC 2.6.1.21). Catalysed by D-alanine transaminase: BJG93_11420.
- L-Arginine <=> 5-Guanidino-2-oxopentanoate. L-Arginine + Pyruvate <=> 5-Guanidino-2-oxopentanoate + L-Alanine (R08197, EC 2.6.1.84). Catalysed by arginine:pyruvate transaminase: BJG93_26095, BJG93_27760.
- L-Arginine <=> Octopine. Octopine + H2O + Acceptor <=> L-Arginine + Pyruvate + Reduced acceptor (R12707). Catalysed by octopine oxidase subunit A: BJG93_34215; octopine oxidase subunit B: BJG93_34225.
- Indole <=> L-Tryptophan. L-Serine + Indole <=> L-Tryptophan + H2O (R00674, EC 4.2.1.20). Catalysed by tryptophan synthase alpha chain: trpA; tryptophan synthase beta chain: trpB.
- 3-Dehydroshikimate <=> Shikimate. Shikimate + NAD+ <=> 3-Dehydroshikimate + NADH + H+ (R06847, EC 1.1.1.24). Catalysed by quinate/shikimate dehydrogenase (NAD+): BJG93_24235.
- Pyridoxal phosphate <=> Pyridoxamine phosphate. Pyridoxamine phosphate + H2O + Oxygen <=> Pyridoxal phosphate + Ammonia + Hydrogen peroxide (R00277, EC 1.4.3.5). Catalysed by pyridoxamine 5'-phosphate oxidase: pdxH.
- Pyridoxamine phosphate <=> Pyridoxamine. ATP + Pyridoxamine <=> ADP + Pyridoxamine phosphate (R02493, EC 2.7.1.35). Catalysed by pyridoxine kinase: pdxY.
- D-Gluconic acid <=> D-Glucono-1,5-lactone. D-Glucono-1,5-lactone + H2O <=> D-Gluconic acid (R01519, EC 3.1.1.17). Catalysed by gluconolactonase: BJG93_23185, BJG93_30060.
- D-Glucono-1,5-lactone <=> D-Glucose. D-Glucose + Quinone <=> D-Glucono-1,5-lactone + Hydroquinone (R00305, EC 1.1.5.9). Catalysed by glucose dehydrogenase: BJG93_20890.
- D-Glucono-1,5-lactone <=> beta-D-Glucose. beta-D-Glucose + NAD+ <=> D-Glucono-1,5-lactone + NADH + H+ (R01520, EC 1.1.1.47). Catalysed by glucose 1-dehydrogenase: BJG93_22770.
- D-Glucono-1,5-lactone <=> beta-D-Glucose. beta-D-Glucose + NADP+ <=> D-Glucono-1,5-lactone + NADPH + H+ (R01521, EC 1.1.1.47). Catalysed by glucose 1-dehydrogenase: BJG93_22770.
- D-Glucono-1,5-lactone <=> D-Glucose. D-Glucose + Ubiquinone <=> D-Glucono-1,5-lactone + Ubiquinol (R06620, EC 1.1.5.2). Catalysed by quinoprotein glucose dehydrogenase: BJG93_30990.
- D-Gluconic acid <=> 6-Phospho-D-gluconate. ATP + D-Gluconic acid <=> ADP + 6-Phospho-D-gluconate (R01737, EC 2.7.1.12). Catalysed by gluconokinase: BJG93_15475.
- 2-Dehydro-3-deoxy-D-gluconate <=> (4S)-4,6-Dihydroxy-2,5-dioxohexanoate. 2-Dehydro-3-deoxy-D-gluconate + NAD+ <=> (4S)-4,6-Dihydroxy-2,5-dioxohexanoate + NADH + H+ (R01542, EC 1.1.1.127). Catalysed by 2-dehydro-3-deoxy-D-gluconate 5-dehydrogenase: kduD (BJG93_04220).
- Androstenedione <=> Androsta-1,4-diene-3,17-dione. Androstenedione + Acceptor <=> Androsta-1,4-diene-3,17-dione + Reduced acceptor (R09884, EC 1.3.99.4). Catalysed by 3-oxosteroid 1-dehydrogenase: BJG93_29220.
- Thymine <=> Thymidine. Thymidine + Orthophosphate <=> Thymine + 2-Deoxy-D-ribose 1-phosphate (R01570, EC 2.4.2.2). Catalysed by purine/pyrimidine-nucleoside phosphorylase: BJG93_24430.
- dTTP <=> dTMP. dTTP + H2O <=> dTMP + Diphosphate (R11323, EC 3.6.1.-). Catalysed by nucleoside triphosphate pyrophosphatase: BJG93_08120.
- Thymidine <=> dTMP. dTMP + H2O <=> Thymidine + Orthophosphate (R01569, EC 3.1.3.5). Catalysed by 5'-nucleotidase: BJG93_00635, BJG93_10830; 5'/3'-nucleotidase: surE.
- 7,8-Diaminononanoate <=> 8-Amino-7-(carboxyamino)nonanoate. 7,8-Diaminononanoate + CO2 <=> 8-Amino-7-(carboxyamino)nonanoate (R12933, EC 6.3.3.3). Catalysed by dethiobiotin synthetase: bioD.
- 3-Hydroxypimeloyl-CoA <=> 3-Oxopimeloyl-CoA. 3-Hydroxypimeloyl-CoA + NAD+ <=> 3-Oxopimeloyl-CoA + NADH + H+ (R05305, EC 1.1.1.35). Catalysed by 3-hydroxyacyl-CoA dehydrogenase: BJG93_02435, BJG93_05210, BJG93_10745, BJG93_33995.
- 3-Oxopimeloyl-CoA <=> Glutaryl-CoA. 3-Oxopimeloyl-CoA + CoA <=> Glutaryl-CoA + Acetyl-CoA (R05586, EC 2.3.1.16). Catalysed by acetyl-CoA acyltransferase: BJG93_10740.
- Biotin <=> Biotinyl-5'-AMP. ATP + Biotin <=> Diphosphate + Biotinyl-5'-AMP (R01074, EC 6.3.4.15). Catalysed by BirA family transcriptional regulator, biotin operon repressor / biotin---[acetyl-CoA-carboxylase] ligase: BJG93_11465.
- Biotinyl-5'-AMP <=> Holo-[carboxylase]. Biotinyl-5'-AMP + Apo-[carboxylase] <=> AMP + Holo-[carboxylase] (R05145, EC 6.3.4.15). Catalysed by BirA family transcriptional regulator, biotin operon repressor / biotin---[acetyl-CoA-carboxylase] ligase: BJG93_11465.
- (S)-Allantoin <=> (R)(-)-Allantoin (R03925, EC 5.1.99.3). Catalysed by allantoin racemase: BJG93_03775.
- (S)-Ureidoglycolate <=> Urea. (S)-Ureidoglycolate <=> Glyoxylate + Urea (R00776, EC 4.3.2.3). Catalysed by ureidoglycolate lyase: BJG93_03795, BJG93_15400.
- Urea <=> Urea-1-carboxylate. ATP + Urea + HCO3- <=> ADP + Orthophosphate + Urea-1-carboxylate (R00774, EC 6.3.4.6). Catalysed by urea/guanidine carboxylase: uca (BJG93_15790), uca (BJG93_33415).
- Urea-1-carboxylate <=> CO2. Urea-1-carboxylate + H2O <=> 2 CO2 + 2 Ammonia (R00005, EC 3.5.1.54). Catalysed by allophanate hydrolase: atzF (BJG93_20130), atzF (BJG93_33420).
- Urea <=> HCO3-. Urea + 2 H2O <=> HCO3- + 2 Ammonia (R13420, EC 3.5.1.5). Catalysed by urease subunit alpha: ureC (BJG93_09410); urease subunit beta: BJG93_09405; urease subunit gamma: ureA (BJG93_09400).
- HCO3- <=> CO2. HCO3- + H+ <=> CO2 + H2O (R10092, EC 4.2.1.1). Catalysed by carbonic anhydrase: BJG93_06530, BJG93_07915, BJG93_26370.
- alpha-Maltose 1-phosphate <=> Amylose. alpha-Maltose 1-phosphate + Amylose(n) <=> Orthophosphate + Amylose(n+2) (R09994, EC 2.4.99.16). Catalysed by starch synthase (maltosyl-transferring): BJG93_20905.
- Starch <=> Dextrin. Starch <=> Dextrin + Maltose (R02112, EC 3.2.1.1). Catalysed by maltose alpha-D-glucosyltransferase / alpha-amylase: treS (BJG93_20910), BJG93_30640.
- Maltodextrin <=> Maltose. Maltodextrin + H2O <=> Maltose (R11262, EC 3.2.1.1). Catalysed by maltose alpha-D-glucosyltransferase / alpha-amylase: treS, BJG93_30640.
- Maltose <=> D-Glucose. Maltose + H2O <=> 2 D-Glucose (R00028, EC 3.2.1.20). Catalysed by alpha-glucosidase: BJG93_03325, BJG93_30635.
- Maltose <=> alpha,alpha-Trehalose (R01557, EC 5.4.99.16). Catalysed by maltose alpha-D-glucosyltransferase / alpha-amylase: treS, BJG93_30640.
- Maltose <=> D-Glucose. Amylose + n D-Glucose <=> n Maltose (R05196, EC 2.4.1.25). Catalysed by 4-alpha-glucanotransferase: malQ.
- S-Adenosyl-L-homocysteine <=> S-Inosyl-L-homocysteine. S-Adenosyl-L-homocysteine + H2O <=> S-Inosyl-L-homocysteine + Ammonia (R00193, EC 3.5.4.28). Catalysed by 5-methylthioadenosine/S-adenosylhomocysteine deaminase: BJG93_20165, BJG93_20190.
- 4a-Hydroxytetrahydrobiopterin <=> Dihydrobiopterin. 4a-Hydroxytetrahydrobiopterin <=> Dihydrobiopterin + H2O (R04734, EC 4.2.1.96). Catalysed by 4a-hydroxytetrahydrobiopterin dehydratase: BJG93_12870, BJG93_19375.
- Tetrahydrobiopterin <=> 7,8-Dihydrobiopterin. Tetrahydrobiopterin + NADP+ <=> 7,8-Dihydrobiopterin + NADPH + H+ (R11765, EC 1.5.1.3). Catalysed by dihydrofolate reductase: BJG93_01370.
- O-Acetyl-L-serine <=> S-Sulfo-L-cysteine. O-Acetyl-L-serine + Thiosulfate <=> S-Sulfo-L-cysteine + Acetate (R03132, EC 2.5.1.144). Catalysed by S-sulfo-L-cysteine synthase (O-acetyl-L-serine-dependent): cysM (BJG93_01225).
- Naringenin <=> Naringenin 7-O-beta-D-glucoside. Naringenin 7-O-beta-D-glucoside + H2O <=> Naringenin + beta-D-Glucose (R13081, EC 3.2.1.21). Catalysed by beta-glucosidase: BJG93_21850, BJG93_22715, BJG93_23085; beta-glucosidase: BJG93_17785, BJG93_31600.
- (S)-4-Hydroxymandelonitrile <=> Dhurrin. Dhurrin + H2O <=> (S)-4-Hydroxymandelonitrile + beta-D-Glucose (R10035, EC 3.2.1.21). Catalysed by beta-glucosidase: BJG93_21850, BJG93_22715, BJG93_23085; beta-glucosidase: BJG93_17785, BJG93_31600.
- Reduced FMN <=> FMN. Reduced FMN + NADP+ <=> FMN + NADPH + H+ (R05706, EC 1.5.1.38). Catalysed by FMN reductase: BJG93_25565.
- Reduced FMN <=> Dimethylbenzimidazole. Reduced FMN + Oxygen <=> Dimethylbenzimidazole + D-Erythrose 4-phosphate + H2O (R09083, EC 1.13.11.79). Catalysed by 5,6-dimethylbenzimidazole synthase: bluB (BJG93_27195).
- Reduced FMN <=> Prenylated FMNH2. Dimethylallyl phosphate + Reduced FMN <=> Prenylated FMNH2 + Orthophosphate (R11225, EC 2.5.1.129). Catalysed by flavin prenyltransferase: BJG93_04775, BJG93_14590.
- L-Ribulose 5-phosphate <=> L-Ribulose. ATP + L-Ribulose <=> ADP + L-Ribulose 5-phosphate (R02439, EC 2.7.1.16). Catalysed by ribulokinase: BJG93_16155.
- Formaldehyde <=> Formate. Formaldehyde + NAD+ + H2O <=> Formate + NADH + H+ (R00604, EC 1.2.1.46). Catalysed by glutathione-independent formaldehyde dehydrogenase: fdhA (BJG93_26840).
- S-(Hydroxymethyl)glutathione <=> S-Formylglutathione. S-(Hydroxymethyl)glutathione + NAD+ <=> S-Formylglutathione + NADH + H+ (R06983, EC 1.1.1.284). Catalysed by S-(hydroxymethyl)glutathione dehydrogenase / alcohol dehydrogenase: BJG93_16055.
- S-Formylglutathione <=> Formate. S-Formylglutathione + H2O <=> Formate + Glutathione (R00527, EC 3.1.2.12). Catalysed by S-formylglutathione hydrolase: fghA (BJG93_16060).
- 5,6,7,8-Tetrahydromethanopterin + Formaldehyde <=> 5,10-Methylenetetrahydromethanopterin. 5,6,7,8-Tetrahydromethanopterin + Formaldehyde <=> 5,10-Methylenetetrahydromethanopterin + H2O (R08058, EC 4.2.1.147). Catalysed by 5,6,7,8-tetrahydromethanopterin hydro-lyase: fae (BJG93_19410).
- Methylamine <=> N-Methyl-L-glutamate. Methylamine + L-Glutamate <=> Ammonia + N-Methyl-L-glutamate (R01586, EC 2.1.1.21). Catalysed by methylamine---glutamate N-methyltransferase subunit A: BJG93_31235; methylamine---glutamate N-methyltransferase subunit B: BJG93_31230; methylamine---glutamate N-methyltransferase subunit C: BJG93_31225.
- D-Galacturonate <=> D-Galactaro-1,5-lactone. D-Galacturonate + NAD+ <=> D-Galactaro-1,5-lactone + NADH + H+ (R10841, EC 1.1.1.203). Catalysed by uronate dehydrogenase: BJG93_17080, BJG93_17140.
- D-Galactaro-1,5-lactone <=> D-Galactaro-1,4-lactone (R10846, EC 5.4.1.4). Catalysed by D-galactarolactone isomerase: BJG93_29755.
- Molybdoenzyme molybdenum cofactor <=> Guanylyl molybdenum cofactor. Molybdoenzyme molybdenum cofactor + GTP <=> Guanylyl molybdenum cofactor + Diphosphate (R11581, EC 2.7.7.77). Catalysed by molybdenum cofactor guanylyltransferase: mobA (BJG93_01555).
- Molybdoenzyme molybdenum cofactor <=> Cytidylyl molybdenum cofactor. Molybdoenzyme molybdenum cofactor + CTP <=> Cytidylyl molybdenum cofactor + Diphosphate (R11582, EC 2.7.7.76). Catalysed by molybdenum cofactor cytidylyltransferase: BJG93_18640.
- 5-Oxoproline <=> L-Glutamate. ATP + 5-Oxoproline + 2 H2O <=> ADP + Orthophosphate + L-Glutamate (R00251, EC 3.5.2.9). Catalysed by 5-oxoprolinase (ATP-hydrolysing): BJG93_28420; 5-oxoprolinase (ATP-hydrolysing) subunit A: pxpA (BJG93_13620); 5-oxoprolinase (ATP-hydrolysing) subunit B: pxpB (BJG93_13630); 5-oxoprolinase (ATP-hydrolysing) subunit C: BJG93_13625.
- Propanoate <=> Propanoyl-CoA. ATP + Propanoate + CoA <=> AMP + Diphosphate + Propanoyl-CoA (R00925, EC 6.2.1.1, 6.2.1.17). Catalysed by acetyl-CoA synthetase: acs, BJG93_25740, BJG93_32490, BJG93_33350; propionyl-CoA synthetase: BJG93_02165.
- Propanoate <=> Propanoyl phosphate. ATP + Propanoate <=> ADP + Propanoyl phosphate (R01353, EC 2.7.2.1). Catalysed by acetate kinase: BJG93_19710, BJG93_26670.
- myo-Inositol 4-phosphate <=> myo-Inositol. myo-Inositol 4-phosphate + H2O <=> myo-Inositol + Orthophosphate (R01186, EC 3.1.3.25). Catalysed by myo-inositol-1(or 4)-monophosphatase: BJG93_03245.
- N-Carbamoylputrescine <=> Putrescine. N-Carbamoylputrescine + H2O <=> Putrescine + CO2 + Ammonia (R01152, EC 3.5.1.53). Catalysed by N-carbamoylputrescine amidase: BJG93_25285.
- 4-Aminobutyraldehyde <=> 4-Aminobutanoate. 4-Aminobutyraldehyde + NADP+ + H2O <=> 4-Aminobutanoate + NADPH + H+ (R01986, EC 1.2.1.3). Catalysed by aldehyde dehydrogenase (NAD+): BJG93_08780, BJG93_18705, BJG93_28860, BJG93_33745.
- 4-Aminobutyraldehyde <=> 4-Aminobutanoate. 4-Aminobutyraldehyde + NAD+ + H2O <=> 4-Aminobutanoate + NADH + H+ (R02549, EC 1.2.1.3). Catalysed by aldehyde dehydrogenase (NAD+): BJG93_08780, BJG93_18705, BJG93_28860, BJG93_33745.
- Putrescine <=> 4-Aminobutyraldehyde. Putrescine + Pyruvate <=> 4-Aminobutyraldehyde + L-Alanine (R08714, EC 2.6.1.113). Catalysed by putrescine---pyruvate transaminase: BJG93_24595.
- 5-Hydroxy-N-formylkynurenine <=> 5-Hydroxykynurenine. 5-Hydroxy-N-formylkynurenine + H2O <=> 5-Hydroxykynurenine + Formate (R04911, EC 3.5.1.9). Catalysed by arylformamidase: kynB.
- 3,4-Dihydroxymandelaldehyde <=> 3,4-Dihydroxyphenylethyleneglycol. 3,4-Dihydroxyphenylethyleneglycol + NAD+ <=> 3,4-Dihydroxymandelaldehyde + NADH + H+ (R04880, EC 1.1.1.1). Catalysed by S-(hydroxymethyl)glutathione dehydrogenase / alcohol dehydrogenase: BJG93_16055; alcohol dehydrogenase, propanol-preferring: BJG93_28275.
- Creatinine <=> N-Methylhydantoin. Creatinine + H2O <=> N-Methylhydantoin + Ammonia (R02922, EC 3.5.4.21). Catalysed by cytosine/creatinine deaminase: BJG93_02845.
- L-Glutamate 5-semialdehyde <=> L-Glutamate. L-Glutamate 5-semialdehyde + NAD+ + H2O <=> L-Glutamate + NADH + H+ (R00245, EC 1.2.1.88). Catalysed by RHH-type transcriptional regulator, proline utilization regulon repressor / proline dehydrogenase / delta 1-pyrroline-5-carboxylate dehydrogenase: putA.
- 3'-Phosphoadenylyl sulfate <=> Adenylyl sulfate. 3'-Phosphoadenylyl sulfate + H2O <=> Adenylyl sulfate + Orthophosphate (R00508, EC 3.1.3.7). Catalysed by 3'(2'), 5'-bisphosphate nucleotidase: BJG93_29500.
- Parapyruvate <=> Pyruvate. Parapyruvate <=> 2 Pyruvate (R00008, EC 4.1.3.17). Catalysed by 4-hydroxy-4-methyl-2-oxoglutarate aldolase: BJG93_04545, BJG93_04550, BJG93_04555, ligK (BJG93_19080).
- D-Galactose <=> D-Galactonate. D-Galactose + Oxygen + H2O <=> D-Galactonate + Hydrogen peroxide (R01098, EC 1.1.3.9). Catalysed by galactose oxidase: BJG93_30420.
- UDP-L-arabinose <=> UDP-L-arabinofuranose (R09009, EC 5.4.99.9). Catalysed by UDP-galactopyranose mutase: glf.
- Arabinan <=> L-Arabinose. Arabinan + H2O <=> Arabinan + L-Arabinose (R01762, EC 3.2.1.55). Catalysed by alpha-L-arabinofuranosidase: BJG93_30880.
- sn-Glycerol 3-phosphate <=> Glycerone phosphate. sn-Glycerol 3-phosphate + NAD+ <=> Glycerone phosphate + NADH + H+ (R00842, EC 1.1.1.94). Catalysed by glycerol-3-phosphate dehydrogenase (NAD(P)+): BJG93_11285.
- sn-Glycerol 3-phosphate <=> Glycerone phosphate. sn-Glycerol 3-phosphate + NADP+ <=> Glycerone phosphate + NADPH + H+ (R00844, EC 1.1.1.94). Catalysed by glycerol-3-phosphate dehydrogenase (NAD(P)+): BJG93_11285.
- sn-Glycerol 3-phosphate <=> Glycerol. ATP + Glycerol <=> ADP + sn-Glycerol 3-phosphate (R00847, EC 2.7.1.30). Catalysed by glycerol kinase: glpK (BJG93_15675).
- sn-Glycerol 3-phosphate <=> Glycerone phosphate. sn-Glycerol 3-phosphate + FAD <=> Glycerone phosphate + FADH2 (R00848, EC 1.1.5.3). Catalysed by glycerol-3-phosphate dehydrogenase: glpD (BJG93_15680).
- sn-Glycerol 3-phosphate <=> 1-Acyl-sn-glycerol 3-phosphate. Acyl phosphate + sn-Glycerol 3-phosphate <=> 1-Acyl-sn-glycerol 3-phosphate + Orthophosphate (R12241, EC 2.3.1.275). Catalysed by acyl phosphate:glycerol-3-phosphate acyltransferase: plsY (BJG93_16280).
- 1,2-Diacyl-sn-glycerol <=> Phosphatidate. ATP + 1,2-Diacyl-sn-glycerol <=> ADP + Phosphatidate (R02240, EC 2.7.1.107). Catalysed by diacylglycerol kinase (ATP): BJG93_07390, BJG93_07985.
- N-Acetyl-D-glucosamine 6-phosphate <=> D-Glucosamine 6-phosphate. N-Acetyl-D-glucosamine 6-phosphate + H2O <=> D-Glucosamine 6-phosphate + Acetate (R02059, EC 3.5.1.25). Catalysed by N-acetylglucosamine-6-phosphate deacetylase: nagA (BJG93_11180).
- 1-Aminocyclopropane-1-carboxylate <=> 2-Oxobutanoate. 1-Aminocyclopropane-1-carboxylate + H2O <=> 2-Oxobutanoate + Ammonia (R00997, EC 3.5.99.7). Catalysed by 1-aminocyclopropane-1-carboxylate deaminase: BJG93_26235.
- Pectate <=> D-Galacturonate. Pectate + H2O <=> D-Galacturonate + Pectate (R01982, EC 3.2.1.15). Catalysed by polygalacturonase: BJG93_23895, BJG93_31020, BJG93_31945.
- Ethanolamine <=> Acetaldehyde. Ethanolamine <=> Acetaldehyde + Ammonia (R00749, EC 4.3.1.7). Catalysed by ethanolamine ammonia-lyase large subunit: BJG93_12570, BJG93_20275; ethanolamine ammonia-lyase small subunit: eutC (BJG93_12565), eutC (BJG93_20280).
- CDP-diacylglycerol <=> Phosphatidylglycerophosphate. CDP-diacylglycerol + sn-Glycerol 3-phosphate <=> CMP + Phosphatidylglycerophosphate (R01801, EC 2.7.8.5). Catalysed by CDP-diacylglycerol---glycerol-3-phosphate 3-phosphatidyltransferase: pgsA (BJG93_01735).
- Phosphatidylglycerophosphate <=> Phosphatidylglycerol. Phosphatidylglycerophosphate + H2O <=> Phosphatidylglycerol + Orthophosphate (R02029, EC 3.1.3.27). Catalysed by phosphatidylglycerophosphatase A: BJG93_15335.
- Cardiolipin <=> Phosphatidylglycerol. 2 Phosphatidylglycerol <=> Cardiolipin + Glycerol (R07390, EC 2.7.8.-). Catalysed by cardiolipin synthase A/B: cls (BJG93_03510), clsB (BJG93_10760), cls (BJG93_23745).
- Cardiolipin <=> Phosphatidylglycerol. Phosphatidylglycerol + Phosphatidylethanolamine <=> Cardiolipin + Ethanolamine (R11062, EC 2.7.8.-). Catalysed by cardiolipin synthase C: BJG93_01445, BJG93_31925.
- D-Glucose 6-phosphate <=> D-Glucose. ATP + D-Glucose <=> ADP + D-Glucose 6-phosphate (R00299, EC 2.7.1.2). Catalysed by glucokinase: BJG93_09030.
- D-Glucose 6-phosphate <=> D-Fructose 6-phosphate (R00771, EC 5.3.1.9). Catalysed by glucose-6-phosphate isomerase: pgi.
- D-Ornithine <=> 5-Amino-2-oxopentanoic acid. D-Ornithine + 2-Oxo acid <=> 5-Amino-2-oxopentanoic acid + D-Amino acid (R02459, EC 2.6.1.21). Catalysed by D-alanine transaminase: BJG93_11420.
- Glutathione <=> Cys-Gly. Glutathione + H2O <=> Cys-Gly + L-Glutamate (R00494, EC 3.4.19.13). Catalysed by gamma-glutamyltranspeptidase / glutathione hydrolase: ggt (BJG93_02025), ggt (BJG93_15705), ggt (BJG93_23280), BJG93_31670.
- Cys-Gly <=> Glycine + L-Cysteine. Cys-Gly + H2O <=> L-Cysteine + Glycine (R00899, EC 3.4.11.1, 3.4.11.2). Catalysed by leucyl aminopeptidase: BJG93_09225; aminopeptidase N: pepN (BJG93_00905).
- Glutathione <=> (5-L-Glutamyl)-L-amino acid. Glutathione + L-Amino acid <=> Cys-Gly + (5-L-Glutamyl)-L-amino acid (R01262, EC 2.3.2.2). Catalysed by gamma-glutamyltranspeptidase / glutathione hydrolase: ggt, BJG93_31670.
- Glutathione <=> R-S-Glutathione. RX + Glutathione <=> Halide + R-S-Glutathione (R03522, EC 2.5.1.18). Catalysed by glutathione S-transferase: BJG93_03960, BJG93_04870, BJG93_07730, BJG93_08990, BJG93_13655, BJG93_15625, BJG93_16995, BJG93_19895, yfcF (BJG93_22580), BJG93_26445, BJG93_26770, BJG93_29830.
- R-S-Glutathione <=> R-S-Cysteinylglycine. R-S-Glutathione + H2O <=> R-S-Cysteinylglycine + L-Glutamate (R03916, EC 2.3.2.2). Catalysed by gamma-glutamyltranspeptidase / glutathione hydrolase: ggt, BJG93_31670.
- R-S-Cysteinylglycine <=> S-Substituted L-cysteine. R-S-Cysteinylglycine + H2O <=> S-Substituted L-cysteine + Glycine (R04951, EC 3.4.11.1, 3.4.11.2). Catalysed by leucyl aminopeptidase: BJG93_09225; aminopeptidase N: pepN.
- Glutathione <=> 5-Oxoproline + Cys-Gly. Glutathione <=> Cys-Gly + 5-Oxoproline (R11861, EC 4.3.2.7). Catalysed by glutathione-specific gamma-glutamylcyclotransferase: BJG93_15640.
- Glutathione disulfide <=> Glutathione. Hydrogen peroxide + 2 Glutathione <=> Glutathione disulfide + 2 H2O (R00274, EC 1.11.1.9). Catalysed by glutathione peroxidase: BJG93_03505.
- Glutathione disulfide <=> Glutathione. 2 Glutathione + ROOH <=> Glutathione disulfide + H2O + ROH (R12578, EC 1.11.1.27). Catalysed by glutaredoxin/glutathione-dependent peroxiredoxin: BJG93_15030.
- L-Fucose <=> L-Fucono-1,5-lactone. L-Fucose + NAD+ <=> L-Fucono-1,5-lactone + NADH + H+ (R08926, EC 1.1.1.122). Catalysed by D-threo-aldose 1-dehydrogenase: BJG93_21195.
- L-Fucono-1,5-lactone <=> L-Fuconate. L-Fucono-1,5-lactone + H2O <=> L-Fuconate (R10689, EC 3.1.1.120). Catalysed by L-fucono-1,5-lactonase: BJG93_21190.
- Nitroalkane <=> Nitrite. Ethylnitronate + Oxygen + Reduced FMN <=> Acetaldehyde + Nitrite + FMN + H2O (R00025, EC 1.13.12.16). Catalysed by nitronate monooxygenase: BJG93_04455, BJG93_11700, BJG93_12030.
- Peptide <=> L-Proline. Peptide + H2O <=> L-Proline + Peptide (R00135, EC 3.4.11.5). Catalysed by proline iminopeptidase: BJG93_19535.
- (R)-Malate <=> Pyruvate. (R)-Malate + NAD+ <=> Pyruvate + CO2 + NADH + H+ (R00215, EC 1.1.1.83). Catalysed by tartrate dehydrogenase/decarboxylase / D-malate dehydrogenase: BJG93_21830, BJG93_28840.
- 4-Carboxy-4-hydroxy-2-oxoadipate <=> Oxaloacetate. 4-Carboxy-4-hydroxy-2-oxoadipate <=> Oxaloacetate + Pyruvate (R00350, EC 4.1.3.17). Catalysed by 4-hydroxy-4-methyl-2-oxoglutarate aldolase: BJG93_04545, BJG93_04550, BJG93_04555, ligK.
- 4-Hydroxy-2-oxoglutarate <=> Glyoxylate. 4-Hydroxy-2-oxoglutarate <=> Pyruvate + Glyoxylate (R00470, EC 4.1.3.42). Catalysed by 2-dehydro-3-deoxyphosphogluconate aldolase / (4S)-4-hydroxy-2-oxoglutarate aldolase: eda.
- L-Asparagine <=> L-Aspartate. L-Asparagine + H2O <=> L-Aspartate + Ammonia (R00485, EC 3.5.1.1, 3.5.1.38). Catalysed by L-asparaginase: BJG93_06105, BJG93_30350; glutamin-(asparagin-)ase: BJG93_31510; L-asparaginase / beta-aspartyl-peptidase: BJG93_00275.
- Formamide <=> Ammonia. Formamide + H2O <=> Formate + Ammonia (R00524, EC 3.5.1.49). Catalysed by formamidase: BJG93_05440, BJG93_20100.
- Nitrile <=> Ammonia. Nitrile + 2 H2O <=> Carboxylate + Ammonia (R00540, EC 3.5.5.1). Catalysed by nitrilase: BJG93_31145.
- ITP <=> IMP. ITP + H2O <=> IMP + Diphosphate (R00720, EC 3.6.1.66). Catalysed by XTP/dITP diphosphohydrolase: rdgB.
- ITP <=> IDP. ATP + IDP <=> ADP + ITP (R00722, EC 2.7.4.6). Catalysed by nucleoside-diphosphate kinase: ndk.
- Ethanol <=> Acetaldehyde. Ethanol + NADP+ <=> Acetaldehyde + NADPH + H+ (R00746, EC 1.1.1.2). Catalysed by alcohol dehydrogenase (NADP+): BJG93_16925, BJG93_32555.
- Ethanol <=> Acetaldehyde. Ethanol + NAD+ <=> Acetaldehyde + NADH + H+ (R00754, EC 1.1.1.1). Catalysed by S-(hydroxymethyl)glutathione dehydrogenase / alcohol dehydrogenase: BJG93_16055; alcohol dehydrogenase, propanol-preferring: BJG93_28275.
- Mannitol <=> D-Fructose. Mannitol + NAD+ <=> D-Fructose + NADH + H+ (R00868, EC 1.1.1.11). Catalysed by D-arabinitol 4-dehydrogenase: BJG93_16125.
- Dolichyl phosphate D-mannose <=> GDP-mannose + Dolichyl phosphate. GDP-mannose + Dolichyl phosphate <=> GDP + Dolichyl phosphate D-mannose (R01009, EC 2.4.1.83). Catalysed by dolichol-phosphate mannosyltransferase: BJG93_09705.
- D-Ribose <=> D-Ribose 5-phosphate. ATP + D-Ribose <=> ADP + D-Ribose 5-phosphate (R01051, EC 2.7.1.15). Catalysed by ribokinase: rbsK (BJG93_04070).
- ADP-ribose <=> D-Ribose 5-phosphate. ADP-ribose + H2O <=> AMP + D-Ribose 5-phosphate (R01054, EC 3.6.1.13, 3.6.1.-). Catalysed by ADP-ribose diphosphatase: BJG93_07795.
- O-Acetyl-L-homoserine <=> L-Homocysteine. O-Acetyl-L-homoserine + Hydrogen sulfide <=> L-Homocysteine + Acetate (R01287, EC 2.5.1.49). Catalysed by O-acetylhomoserine (thiol)-lyase: BJG93_02300, BJG93_22250.
- Phenyllactate <=> Phenylpyruvate. Phenyllactate + NAD+ <=> Phenylpyruvate + NADH + H+ (R01370, EC 1.1.1.237). Catalysed by hydroxycarboxylate dehydrogenase B: BJG93_25975.
- Phenyllactate <=> Phenylpyruvate. Phenyllactate + NADP+ <=> Phenylpyruvate + NADPH + H+ (R01371, EC 1.1.1.237). Catalysed by hydroxycarboxylate dehydrogenase B: BJG93_25975.
- Acyl-[acyl-carrier protein] <=> trans-2,3-Dehydroacyl-[acyl-carrier protein]. Acyl-[acyl-carrier protein] + NADP+ <=> trans-2,3-Dehydroacyl-[acyl-carrier protein] + NADPH + H+ (R01404, EC 1.3.1.10). Catalysed by enoyl-[acyl-carrier protein] reductase I: fabI.
- 5-Methylcytosine <=> Thymine. 5-Methylcytosine + H2O <=> Thymine + Ammonia (R01411, EC 3.5.4.1). Catalysed by cytosine/creatinine deaminase: BJG93_02845.
- 1,4-beta-D-Xylan <=> D-Xylose. D-Xylose + 1,4-beta-D-Xylan <=> 1,4-beta-D-Xylan + H2O (R01433, EC 3.2.1.37). Catalysed by xylan 1,4-beta-xylosidase: BJG93_20435.
- D-Xylose <=> D-Xylonolactone. D-Xylose + NAD+ <=> D-Xylonolactone + NADH + H+ (R01429, EC 1.1.1.175). Catalysed by D-xylose 1-dehydrogenase: BJG93_15305, BJG93_31545.
- D-Xylonolactone <=> D-Xylonate. D-Xylonolactone + H2O <=> D-Xylonate (R02427, EC 3.1.1.110). Catalysed by xylono-1,5-lactonase: BJG93_31540.
